Lysine degradation in Nocardia brasiliensis ATCC 700358
Subsystem of KBase model GCF_000250675.2, a genome-scale metabolic model of Nocardia brasiliensis ATCC 700358. It holds 3 reactions and 24 genes.
The model file names no subsystems; reactions are grouped by the subsystem or pathway that their identifiers have in BiGG, VMH, KEGG or MetaCyc, so a group may be only a fragment of its pathway.

reaction | equation | compartment | EC | gene rule | PMID
rxn00322_c0: L-lysine carboxy-lyase (cadaverine-forming) | L-Lysine + H+ => CO2 + Cadaverine | cytosol | 4.1.1.18 | O3I_RS19275 | -
rxn02916_c0: 6-Amino-2-oxohexanoate cyclation | 2-Oxo-6-aminocaproate => H2O + H+ + delta1-Piperideine-2-carboxylate | cytosol | - | - | -
rxn00868_c0: Butanoyl-CoA:(acceptor) 2,3-oxidoreductase | NADH + H+ + Crotonyl-CoA => NAD + Butyryl-CoA | cytosol | 1.3.1.44, 1.3.8.1 | O3I_RS19435 or (O3I_RS17795 and O3I_RS02565 and O3I_RS25490 and O3I_RS41820 and O3I_RS18135 and O3I_RS40085 and O3I_RS15735 and O3I_RS40490 and O3I_RS43445 and O3I_RS03985 and O3I_RS18145 and O3I_RS02800 and O3I_RS04090 and O3I_RS30055 and O3I_RS02970 and O3I_RS02795 and O3I_RS02530 and O3I_RS05930 and O3I_RS02805 and O3I_RS05330 and O3I_RS02560 and O3I_RS19965) | -